Glycine, serine and threonine metabolism in an organism or community that the file does not name
Subsystem of iNaus (maureencarey/paradigm), a genome-scale metabolic model of an organism or community that the file does not name. It holds 4 reactions.
The model file names no subsystems; reactions are grouped by the subsystem or pathway that their identifiers have in BiGG, VMH, KEGG or MetaCyc, so a group may be only a fragment of its pathway.

1. 2-Oxobutanoate dehydrogenase, cytosolic (OBDHc)
   2-Oxobutanoate + CoA + NAD+ -> CO2 + NADH + Propanoyl-CoA  (cytoplasm)

2. 5 aminolevulinate synthase (ALASmc), EC 2.3.1.37
   Glycine + H+ + Succinyl-CoA -> 5-Amino-4-oxopentanoate + CO2 + CoA  (cytoplasm)

3. Glycolate dehydrogenase (GCLDHc)
   Oxidized ferredoxin + Glycolate -> Reduced ferredoxin + Glyoxylate  (cytoplasm)

4. Acetyl-CoA:glycine C-acetyltransferase (GLYATxc), EC 2.3.1.37, 2.3.1.29
   Acetyl-CoA + Glycine -> L-2-Amino-3-oxobutanoate + CoA + H+  (cytoplasm)